pentose phosphate pathway (oxidative branch) I in an organism or community that the file does not name
Subsystem of output_pathwaytools_IAI1 (PaulineGHG/aucomana), a genome-scale metabolic model of an organism or community that the file does not name. It holds 3 reactions and 4 genes.

1. glucose-6-phosphate dehydrogenase
   D-glucopyranose 6-phosphate + NADP+ → 6-phospho D-glucono-1,5-lactone + NADPH + H+  (cytosol)
   Genes: ECIAI1_1925

2. 6-phosphogluconolactonase
   6-phospho D-glucono-1,5-lactone + H2O → H+ + D-gluconate 6-phosphate  (cytosol)
   Genes: (ECIAI1_0735) or (ECIAI1_3898)

3. gluconate-6-phosphate dehydrogenase, decarboxylating
   D-gluconate 6-phosphate + NADP+ → D-ribulose 5-phosphate + CO2 + NADPH  (cytosol)
   Genes: ECIAI1_2109

Genes: ECIAI1_0735, ECIAI1_3898, ECIAI1_1925, ECIAI1_2109